One subsystem of 38289.55 (emmamglass/Bacterial_Pathogens_GENRE_Database), a genome-scale metabolic model of Corynebacterium jeikeium: 9 reactions and 16 genes.
The model file names no subsystems; reactions are grouped by the subsystem or pathway that their identifiers have in BiGG, VMH, KEGG or MetaCyc, so a group may be only a fragment of its pathway.
Identifiers like blab:EYS05_15160 are KEGG genes, often of other species, which seem to stand in for this genome's matching genes.

1. [Poly-N-Acetyl-D-Glucosaminyl-(1->4)-(N-Acetyl-D-Muramoylpentapeptide)]-Diphosphoundecaprenol:[N-Acetyl-D-Glucosaminyl-(1->4)-N-Acetyl-D-Muramoylpentapeptide]-Diphosphoundecaprenol Polysaccharidetransferase, EC 2.4.1.129
   Bactoprenyl diphosphate → Undecaprenyl-diphospho-N-acetylmuramoyl--N-acetylglucosamine-L-ala-D-glu-meso-2-6-diaminopimeloyl-D-ala-D-ala  (cytosol)
   Genes: blab:EYS05_15160 or coa:DR71_1089 or cpy:Cphy_1337 or nja:NSJP_0442 or bex:A11Q_585 or mcu:HMPREF0573_10644 or dni:HX89_00775

2. Udp-N-Acetyl-D-Glucosamine:Undecaprenyl-Diphospho-N-Acetylmuramoyl-L-Alanyl-Gamma-D-Glutamyl-Meso-2,6-Diaminopimeloyl-D-Alanyl-D-Alanine 4-Beta-N-Acetylglucosaminlytransferase, EC 2.4.1.227
   Undecaprenyl-diphospho-N-acetylmuramoyl-L-alanyl-D-glutamyl-meso-2-6-diaminopimeloyl-D-alanyl-D-alanine + UDP-N-acetylglucosamine ⇌ Undecaprenyl-diphospho-N-acetylmuramoyl--N-acetylglucosamine-L-ala-D-glu-meso-2-6-diaminopimeloyl-D-ala-D-ala + UDP  (cytosol)
   Genes: lxy:O159_16300 or coa:DR71_290

3. Undecaprenyl-diphosphate phosphohydrolase, EC 3.6.1.27
   Bactoprenyl diphosphate + H2O → Undecaprenylphosphate + Phosphate + 2 H+  (cytosol)
   Genes: cus:CulFRC11_2068 or slc:SL103_32975 or coa:DR71_49

4. Udpmurac(Oyl-L-Ala-D-Gamma-Glu-L-Lys-D-Ala-D-Ala):Undecaprenyl-Phosphate Phospho-N-Acetylmuramoyl-Pentapeptide-Transferase, EC 2.7.8.13
   UDPMurAc(oyl-L-Ala-D-gamma-Glu-L-Lys-D-Ala-D-Ala) + Undecaprenylphosphate ⇌ MurAc(oyl-L-Ala-D-gamma-Glu-L-Lys-D-Ala-D-Ala)-diphospho- undecaprenol + UMP  (cytosol)
   Genes: coa:DR71_293

5. Udp-N-Acetylmuramoyl-L-Alanyl-Gamma-D-Glutamyl-Meso-2,6-Diaminopimeloyl-D-Alanyl-D-Alanine:Undecaprenyl-Phosphate Phospho-N-Acetylmuramoyl-Pentapeptide-Transferase, EC 2.7.8.13
   Undecaprenylphosphate + UDP-N-acetylmuramoyl-L-alanyl-D-glutamyl-6-carboxy-L-lysyl-D-alanyl- D-alanine ⇌ UMP + Undecaprenyl-diphospho-N-acetylmuramoyl-L-alanyl-D-glutamyl-meso-2-6-diaminopimeloyl-D-alanyl-D-alanine  (cytosol)
   Genes: coa:DR71_293

6. Udp-N-Acetyl-D-Glucosamine:N-Acetyl-Alpha-D-Muramyl(Oyl-L-Ala-Gamma-D-Glu-L-Lys-D-Ala-D-Ala)-Diphosphoundecaprenol 4-Beta-N-Acetylglucosaminlytransferase, EC 2.4.1.227
   MurAc(oyl-L-Ala-D-gamma-Glu-L-Lys-D-Ala-D-Ala)-diphospho- undecaprenol + UDP-N-acetylglucosamine ⇌ Undecaprenyl-diphospho-N-acetylmuramoyl-(N-acetylglucosamine)-L-alanyl-gamma-D-glutamyl-L-lysyl-D-alanyl-D-alanine + UDP  (cytosol)
   Genes: lxy:O159_16300 or coa:DR71_290

7. Udp-N-Acetylmuramoyl-L-Alanyl-D-Glutamyl-L-Lysine:Alanyl-D-Alanine Ligase (Adp-Forming), EC 6.3.2.10
   UDP-N-acetylmuramoyl-L-alanyl-D-glutamyl-L-lysine + ATP + Ala-Ala ⇌ UDP-N-acetylmuramoyl-L-alanyl-D-glutamyl-L-lysyl-D-alanyl-D-alanine + ADP + Phosphate + H+  (cytosol)
   Genes: hmo:HM1_1592 or slac:SKTS_14590 or coa:DR71_294

8. UDP-N-acetylmuramoyl-L-alanyl-D-glutamate:L-lysine ligase, EC 6.3.2.7
   ATP + L-Lysine + UDP-N-acetylmuramoyl-L-alanyl-D-glutamate → UDP-N-acetylmuramoyl-L-alanyl-gamma-D-glutamyl-L-lysine + ADP + Phosphate + H+  (cytosol)

9. UDP-N-acetylmuramoyl-L-alanyl-D-glutamyl-L-lysine:alanyl-D-alanine, EC 6.3.2.10
   UDP-N-acetylmuramoyl-L-alanyl-gamma-D-glutamyl-L-lysine + ATP + Ala-Ala → UDPMurAc(oyl-L-Ala-D-gamma-Glu-L-Lys-D-Ala-D-Ala) + ADP + Phosphate + H+  (cytosol)

Genes: blab:EYS05_15160, coa:DR71_1089, cpy:Cphy_1337, nja:NSJP_0442, bex:A11Q_585, mcu:HMPREF0573_10644, dni:HX89_00775, lxy:O159_16300, coa:DR71_290, cus:CulFRC11_2068, slc:SL103_32975, coa:DR71_49, hmo:HM1_1592, slac:SKTS_14590, coa:DR71_294, coa:DR71_293

Subsystem: Peptidoglycan biosynthesis